ModelinRefCondition_s7p (SystemsBioinformatics/cbmpy): Fatty acid biosynthesis
Organism: an organism or community that the file does not name
30 reactions.
The model file names no subsystems; reactions are grouped by the subsystem or pathway that their identifiers have in BiGG, VMH, KEGG or MetaCyc, so a group may be only a fragment of its pathway.

- 2 H+ + O2 + Octadecanoyl-ACP (n-C18_0ACP) + 2 Reduced ferredoxin => 2 H2O + cis-octadec-9-enoyl-[acyl-carrier protein] (n-C18_1) + 2 Oxidized ferredoxin in the cytosol. stearoyl-CoA desaturase (delta-9 desaturase), no gene assigned.
- cis-octadec-9-enoyl-[acyl-carrier protein] (n-C18_1) + Glycerol 3-phosphate => acyl carrier protein + 1-octadec-9-enoyl-sn-glycerol 3-phosphate in the cytosol. glycerol-3-phosphate acyltransferase (C18_1), no gene assigned.
- 1-octadec-9-enoyl-sn-glycerol 3-phosphate + cis-octadec-9-enoyl-[acyl-carrier protein] (n-C18_1) => acyl carrier protein + 1,2-dioctadec-9-enoyl-sn-glycerol 3-phosphate in the cytosol. 1-octadec-enoyl-sn-glycerol 3-phosphate O-acyltransferase (n-C18_1), no gene assigned.
- H+ + 1,2-dioctadec-9-enoyl-sn-glycerol 3-phosphate + CTP => Diphosphate + CDP-1,2-dioctadec-9-enoylglycerol in the cytosol. CDP-diacylglycerol synthetase (n-C18_1), no gene assigned.
- CDP-1,2-dioctadec-9-enoylglycerol + Glycerol 3-phosphate => H+ + CMP + Phosphatidylglycerophosphate (dioctadec-9-enoyl, n-C18_1) in the cytosol. Phosphatidylglycerol synthase (n-C18_1), no gene assigned.
- H2O + Phosphatidylglycerophosphate (dioctadec-9-enoyl, n-C18_1) => Phosphate + Phosphatidylglycerol (dioctadec-9-enoyl, n-C18_1) in the cytosol. phosphatidylglycerol phosphate phosphatase (n-C18_1), no gene assigned.
- 2 H+ + O2 + cis-octadec-9-enoyl-[acyl-carrier protein] (n-C18_1) + 2 Reduced ferredoxin => 2 H2O + linoleoyl-ACP (n-C18_2ACP) + 2 Oxidized ferredoxin in the cytosol. stearoyl-CoA desaturase (delta-12 desaturase), no gene assigned.
- 2 H+ + O2 + linoleoyl-ACP (n-C18_2ACP) + 2 Reduced ferredoxin => 2 H2O + G-linolenoilACP + 2 Oxidized ferredoxin in the cytosol. stearoyl-CoA desaturase (delta-6 desaturase), no gene assigned.
- 1-octadec-6-9-12trienoyl-sn-glycerol 3-phosphate + G-linolenoilACP => acyl carrier protein + 1,2-dioctadec-6-9-12-trienoyl-sn-glycerol 3-phosphate in the cytosol. 1-octadec-enoyl-sn-glycerol 3-phosphate O-acyltransferase (n-C18_3), no gene assigned.
- H+ + 1,2-dioctadec-6-9-12-trienoyl-sn-glycerol 3-phosphate + CTP => Diphosphate + CDP-1,2-dioctadec-6-9-12-trienoylglycerol in the cytosol. CDP-diacylglycerol synthetase (n-C18_3), no gene assigned.
- CDP-1,2-dioctadec-6-9-12-trienoylglycerol + Glycerol 3-phosphate => H+ + CMP + Phosphatidylglycerophosphate (dioctadec-6-9-12-trienoyl, n-C18_3) in the cytosol. Phosphatidylglycerol synthase (n-C18_3), no gene assigned.
- H2O + Phosphatidylglycerophosphate (dioctadec-6-9-12-trienoyl, n-C18_3) => Phosphate + Phosphatidylglycerol (dioctadec-6-9-12-trienoyl, n-C18_3) in the cytosol. phosphatidylglycerol phosphate phosphatase (n-C18_3), no gene assigned.
- G-linolenoilACP + Glycerol 3-phosphate => acyl carrier protein + 1-octadec-6-9-12trienoyl-sn-glycerol 3-phosphate in the cytosol. glycerol-3-phosphate acyltransferase (C18_4), no gene assigned.
- 1-octadec-9-12-dienoyl-sn-glycerol 3-phosphate + linoleoyl-ACP (n-C18_2ACP) => acyl carrier protein + 1,2-dioctadec-9-12-dienoyl-sn-glycerol 3-phosphate in the cytosol. 1-octadec-enoyl-sn-glycerol 3-phosphate O-acyltransferase (n-C18_2), no gene assigned.
- H+ + 1,2-dioctadec-9-12-dienoyl-sn-glycerol 3-phosphate + CTP => Diphosphate + CDP-1,2-dioctadec-9-12-dienoylglycerol in the cytosol. CDP-diacylglycerol synthetase (n-C18_2), no gene assigned.
- CDP-1,2-dioctadec-9-12-dienoylglycerol + Glycerol 3-phosphate => H+ + CMP + Phosphatidylglycerophosphate (dioctadec-9-12-dienoyl, n-C18_2) in the cytosol. Phosphatidylglycerol synthase (n-C18_2), no gene assigned.
- H2O + Phosphatidylglycerophosphate (dioctadec-9-12-dienoyl, n-C18_2) => Phosphate + Phosphatidylglycerol (dioctadec-9-12-dienoyl, n-C18_2) in the cytosol. phosphatidylglycerol phosphate phosphatase (n-C18_2), no gene assigned.
- 2 H+ + O2 + linoleoyl-ACP (n-C18_2ACP) + 2 Reduced ferredoxin => 2 H2O + 2 Oxidized ferredoxin + A-lineloyl-ACP (n-C18_3ACP) in the cytosol. stearoyl-CoA desaturase (delta-15 desaturase), no gene assigned.
- A-lineloyl-ACP (n-C18_3ACP) + Glycerol 3-phosphate => acyl carrier protein + 1-octadec-9-12-15-trienoyl-sn-glycerol 3-phosphate in the cytosol. glycerol-3-phosphate acyltransferase (C18_3), no gene assigned.
- A-lineloyl-ACP (n-C18_3ACP) + 1-octadec-9-12-15-trienoyl-sn-glycerol 3-phosphate => acyl carrier protein + 1,2-dioctadec-9-12-15-trienoyl-sn-glycerol 3-phosphate in the cytosol. 1-octadec-enoyl-sn-glycerol 3-phosphate O-acyltransferase (n-C18_3), no gene assigned.
- H+ + 1,2-dioctadec-9-12-15-trienoyl-sn-glycerol 3-phosphate + CTP => Diphosphate + CDP-1,2-dioctadec-9-12-15-trienoylglycerol in the cytosol. CDP-diacylglycerol synthetase (n-C18_3), no gene assigned.
- CDP-1,2-dioctadec-9-12-15-trienoylglycerol + Glycerol 3-phosphate => H+ + CMP + Phosphatidylglycerophosphate (dioctadec-9-12-15-trienoyl, n-C18_3) in the cytosol. Phosphatidylglycerol synthase (n-C18_3), no gene assigned.
- H2O + Phosphatidylglycerophosphate (dioctadec-9-12-15-trienoyl, n-C18_3) => Phosphate + Phosphatidylglycerol (dioctadec-9-12-15-trienoyl, n-C18_3) in the cytosol. phosphatidylglycerol phosphate phosphatase (n-C18_3), no gene assigned.
- 2 H+ + O2 + 2 Reduced ferredoxin + A-lineloyl-ACP (n-C18_3ACP) => 2 H2O + OctadecatetraenoilACP + 2 Oxidized ferredoxin in the cytosol. stearoyl-CoA desaturase (delta-6 desaturase), no gene assigned.
- OctadecatetraenoilACP + Glycerol 3-phosphate => acyl carrier protein + 1-octadec-6-9-12-15-tetraenoyl-sn-glycerol 3-phosphate in the cytosol. glycerol-3-phosphate acyltransferase (C18_3), no gene assigned.
- 1-octadec-6-9-12-15-tetraenoyl-sn-glycerol 3-phosphate + OctadecatetraenoilACP => acyl carrier protein + 1,2-dioctadec-6-9-12-15-tetraenoyl-sn-glycerol 3-phosphate in the cytosol. 1-octadec-enoyl-sn-glycerol 3-phosphate O-acyltransferase (n-C18_4), no gene assigned.
- H+ + 1,2-dioctadec-6-9-12-15-tetraenoyl-sn-glycerol 3-phosphate + CTP => Diphosphate + CDP-1,2-dioctadec-6-9-12-15-tetraenoylglycerol in the cytosol. CDP-diacylglycerol synthetase (n-C18_4), no gene assigned.
- CDP-1,2-dioctadec-6-9-12-15-tetraenoylglycerol + Glycerol 3-phosphate => H+ + CMP + Phosphatidylglycerophosphate (dioctadec-6-9-12-15-tetraenoyl, n-C18_4) in the cytosol. Phosphatidylglycerol synthase (n-C18_4), no gene assigned.
- H2O + Phosphatidylglycerophosphate (dioctadec-6-9-12-15-tetraenoyl, n-C18_4) => Phosphate + Phosphatidylglycerol (dioctadec-6-9-12-15-tetraenoyl, n-C18_4) in the cytosol. phosphatidylglycerol phosphate phosphatase (n-C18_4), no gene assigned.
- linoleoyl-ACP (n-C18_2ACP) + Glycerol 3-phosphate => acyl carrier protein + 1-octadec-9-12-dienoyl-sn-glycerol 3-phosphate in the cytosol. glycerol-3-phosphate acyltransferase (C18_2), no gene assigned.